Model Exported from COBRA Toolbox (hongzhonglu/yeast_GEM_multi_omics_analysis): Transport [c, ce]
Organism: Saccharomyces cerevisiae S288C
33 reactions and 9 genes.

1. (1->3)-beta-D-glucan transport (r_1543)
   (1->3)-beta-D-glucan (s_0001) <-> (1->3)-beta-D-glucan (s_0002)  (cytoplasm)

2. choline transport (r_1684)
   choline (s_0511) <-> choline (s_0512)  (cytoplasm)
   Genes: HNM1 or PNS1

3. ATP transport, cytoplasm-cell envelope (r_3601)
   ATP (s_0434) <-> ATP (s_2856)  (cytoplasm)

4. ADP transport, cytoplasm-cell envelope (r_3602)
   ADP (s_0394) <-> ADP (s_3324)  (cytoplasm)

5. H+ transport, cytoplasm-cell envelope (r_3603)
   H+ (s_0794) <-> H+ (s_0793)  (cytoplasm)

6. H2O transport, cytoplasm-cell envelope (r_3604)
   H2O (s_0803) <-> H2O (s_3449)  (cytoplasm)
   Genes: AQY2 or YLL053C or AQY1

7. phosphate transport, cytoplasm-cell envelope (r_3605)
   phosphate (s_1322) <-> phosphate (s_3536)  (cytoplasm)
   Genes: PHO87 or PHO90 or PHO84

8. sn-glycero-3-phosphocholine transport, cell envelope-cytoplasm (r_3606)
   sn-glycero-3-phosphocholine (s_1432) <-> sn-glycero-3-phosphocholine (s_1433)  (cytoplasm)
   Genes: GIT1

9. 1-(sn-glycero-3-phospho)-1D-myo-inositol transport, cell envelope-cytoplasm (r_3607)
   1-(sn-glycero-3-phospho)-1D-myo-inositol (s_3495) <-> 1-(sn-glycero-3-phospho)-1D-myo-inositol (s_0079)  (cytoplasm)
   Genes: GIT1

10. palmitate transport, cell envelope-cytoplasm (r_3608)
   palmitate (s_3463) <-> palmitate (s_1286)  (cytoplasm)

11. palmitoleate transport, cell envelope-cytoplasm (r_3609)
   palmitoleate (s_3451) <-> palmitoleate (s_1293)  (cytoplasm)

12. stearate transport, cell envelope-cytoplasm (r_3610)
   stearate (s_3464) <-> stearate (s_1449)  (cytoplasm)

13. oleate transport, cell envelope-cytoplasm (r_3611)
   oleate (s_3459) <-> oleate (s_1260)  (cytoplasm)

14. icosanoyl-CoA transport, cell envelope-cytoplasm (r_3612)
   icosanoyl-CoA (s_2861) <-> icosanoyl-CoA (s_2878)  (cytoplasm)

15. docosanoyl-CoA transport, cell envelope-cytoplasm (r_3613)
   docosanoyl-CoA (s_2863) <-> docosanoyl-CoA (s_2880)  (cytoplasm)

16. tetracosanoyl-CoA transport, cell envelope-cytoplasm (r_3614)
   tetracosanoyl-CoA (s_2865) <-> tetracosanoyl-CoA (s_1479)  (cytoplasm)

17. hexacosanoyl-CoA transport, cell envelope-cytoplasm (r_3615)
   hexacosanoyl-CoA (s_2867) <-> hexacosanoyl-CoA (s_0816)  (cytoplasm)

18. 1-phosphatidyl-1D-myo-inositol 4,5-bisphosphate (1-16:0, 2-16:1) transport, cell envelope-cytoplasm (r_3616)
   1-phosphatidyl-1D-myo-inositol 4,5-bisphosphate (1-16:0, 2-16:1) (s_3408) <-> 1-phosphatidyl-1D-myo-inositol 4,5-bisphosphate (1-16:0, 2-16:1) (s_3496)  (cytoplasm)

19. 1-phosphatidyl-1D-myo-inositol 4,5-bisphosphate (1-16:1, 2-16:1) transport, cell envelope-cytoplasm (r_3617)
   1-phosphatidyl-1D-myo-inositol 4,5-bisphosphate (1-16:1, 2-16:1) (s_3409) <-> 1-phosphatidyl-1D-myo-inositol 4,5-bisphosphate (1-16:1, 2-16:1) (s_3499)  (cytoplasm)

20. 1-phosphatidyl-1D-myo-inositol 4,5-bisphosphate (1-18:0, 2-16:1) transport, cell envelope-cytoplasm (r_3618)
   1-phosphatidyl-1D-myo-inositol 4,5-bisphosphate (1-18:0, 2-16:1) (s_3410) <-> 1-phosphatidyl-1D-myo-inositol 4,5-bisphosphate (1-18:0, 2-16:1) (s_3501)  (cytoplasm)

21. 1-phosphatidyl-1D-myo-inositol 4,5-bisphosphate (1-18:1, 2-16:1) transport, cell envelope-cytoplasm (r_3619)
   1-phosphatidyl-1D-myo-inositol 4,5-bisphosphate (1-18:1, 2-16:1) (s_3411) <-> 1-phosphatidyl-1D-myo-inositol 4,5-bisphosphate (1-18:1, 2-16:1) (s_3503)  (cytoplasm)

22. 1-phosphatidyl-1D-myo-inositol 4,5-bisphosphate (1-16:0, 2-18:1) transport, cell envelope-cytoplasm (r_3620)
   1-phosphatidyl-1D-myo-inositol 4,5-bisphosphate (1-16:0, 2-18:1) (s_3412) <-> 1-phosphatidyl-1D-myo-inositol 4,5-bisphosphate (1-16:0, 2-18:1) (s_3505)  (cytoplasm)

23. 1-phosphatidyl-1D-myo-inositol 4,5-bisphosphate (1-16:1, 2-18:1) transport, cell envelope-cytoplasm (r_3621)
   1-phosphatidyl-1D-myo-inositol 4,5-bisphosphate (1-16:1, 2-18:1) (s_3413) <-> 1-phosphatidyl-1D-myo-inositol 4,5-bisphosphate (1-16:1, 2-18:1) (s_3507)  (cytoplasm)

24. 1-phosphatidyl-1D-myo-inositol 4,5-bisphosphate (1-18:0, 2-18:1) transport, cell envelope-cytoplasm (r_3622)
   1-phosphatidyl-1D-myo-inositol 4,5-bisphosphate (1-18:0, 2-18:1) (s_3414) <-> 1-phosphatidyl-1D-myo-inositol 4,5-bisphosphate (1-18:0, 2-18:1) (s_3509)  (cytoplasm)

25. 1-phosphatidyl-1D-myo-inositol 4,5-bisphosphate (1-18:1, 2-18:1) transport, cell envelope-cytoplasm (r_3623)
   1-phosphatidyl-1D-myo-inositol 4,5-bisphosphate (1-18:1, 2-18:1) (s_3415) <-> 1-phosphatidyl-1D-myo-inositol 4,5-bisphosphate (1-18:1, 2-18:1) (s_3511)  (cytoplasm)

26. 1-phosphatidyl-1D-myo-inositol 4-phosphate (1-16:0, 2-16:1) transport, cell envelope-cytoplasm (r_3624)
   1-phosphatidyl-1D-myo-inositol 4-phosphate (1-16:0, 2-16:1) (s_3325) <-> 1-phosphatidyl-1D-myo-inositol 4-phosphate (1-16:0, 2-16:1) (s_3576)  (cytoplasm)

27. 1-phosphatidyl-1D-myo-inositol 4-phosphate (1-16:1, 2-16:1) transport, cell envelope-cytoplasm (r_3625)
   1-phosphatidyl-1D-myo-inositol 4-phosphate (1-16:1, 2-16:1) (s_3327) <-> 1-phosphatidyl-1D-myo-inositol 4-phosphate (1-16:1, 2-16:1) (s_3577)  (cytoplasm)

28. 1-phosphatidyl-1D-myo-inositol 4-phosphate (1-18:0, 2-16:1) transport, cell envelope-cytoplasm (r_3626)
   1-phosphatidyl-1D-myo-inositol 4-phosphate (1-18:0, 2-16:1) (s_3329) <-> 1-phosphatidyl-1D-myo-inositol 4-phosphate (1-18:0, 2-16:1) (s_3578)  (cytoplasm)

29. 1-phosphatidyl-1D-myo-inositol 4-phosphate (1-18:1, 2-16:1) transport, cell envelope-cytoplasm (r_3627)
   1-phosphatidyl-1D-myo-inositol 4-phosphate (1-18:1, 2-16:1) (s_3331) <-> 1-phosphatidyl-1D-myo-inositol 4-phosphate (1-18:1, 2-16:1) (s_3579)  (cytoplasm)

30. 1-phosphatidyl-1D-myo-inositol 4-phosphate (1-16:0, 2-18:1) transport, cell envelope-cytoplasm (r_3628)
   1-phosphatidyl-1D-myo-inositol 4-phosphate (1-16:0, 2-18:1) (s_3333) <-> 1-phosphatidyl-1D-myo-inositol 4-phosphate (1-16:0, 2-18:1) (s_3580)  (cytoplasm)

31. 1-phosphatidyl-1D-myo-inositol 4-phosphate (1-16:1, 2-18:1) transport, cell envelope-cytoplasm (r_3629)
   1-phosphatidyl-1D-myo-inositol 4-phosphate (1-16:1, 2-18:1) (s_3335) <-> 1-phosphatidyl-1D-myo-inositol 4-phosphate (1-16:1, 2-18:1) (s_3581)  (cytoplasm)

32. 1-phosphatidyl-1D-myo-inositol 4-phosphate (1-18:0, 2-18:1) transport, cell envelope-cytoplasm (r_3630)
   1-phosphatidyl-1D-myo-inositol 4-phosphate (1-18:0, 2-18:1) (s_3337) <-> 1-phosphatidyl-1D-myo-inositol 4-phosphate (1-18:0, 2-18:1) (s_3582)  (cytoplasm)

33. 1-phosphatidyl-1D-myo-inositol 4-phosphate (1-18:1, 2-18:1) transport, cell envelope-cytoplasm (r_3631)
   1-phosphatidyl-1D-myo-inositol 4-phosphate (1-18:1, 2-18:1) (s_3339) <-> 1-phosphatidyl-1D-myo-inositol 4-phosphate (1-18:1, 2-18:1) (s_3583)  (cytoplasm)

Genes: HNM1, PNS1, AQY2, YLL053C, AQY1, PHO87, PHO90, PHO84, GIT1